One subsystem of Pelethenecus_faecipullorum_corn_gapFilled_adapted (ParkinsonLab/Chicken_microbiome), a genome-scale metabolic model of an organism or community that the file does not name: 5 reactions and 2 genes.

- D-glucose-6-phosphate <=> D-fructose-6-phosphate in the cytosol. D-glucose-6-phosphate aldose-ketose-isomerase (EC 5.3.1.9), encoded by k141_65_10358_11641.
- beta-D-Glucose 6-phosphate <=> D-fructose-6-phosphate in the cytosol. beta-D-Glucose 6-phosphate ketol-isomerase (EC 5.3.1.9), encoded by k141_65_10358_11641.
- D-mannose-6-phosphate <=> D-Mannose1-phosphate in the cytosol. D-Mannose 6-phosphate 1,6-phosphomutase (EC 5.4.2.8, 2.7.5.7), encoded by k141_82_8883_10544.
- D-glucose-6-phosphate <=> beta-D-Glucose 6-phosphate in the cytosol. alpha-D-Glucose 6-phosphate ketol-isomerase (EC 5.3.1.9), encoded by k141_65_10358_11641.
- 6-O-phosphonato-alpha-D-glucopyranose <=> 6-O-phosphonato-beta-D-fructofuranose in the cytosol. alpha-D-Glucose 6-phosphate ketol-isomerase (EC 5.3.1.9), encoded by k141_65_10358_11641.

Genes: k141_65_10358_11641, k141_82_8883_10544

Subsystem: GDP-mannose biosynthesis